One subsystem of Path2Models BMID000000141547, a genome-scale metabolic model of Bacillus subtilis subsp. subtilis str. RO-NN-1: 1 reaction and 1 gene.
The model assigns no subsystems; reactions are grouped by the KEGG pathway of their KEGG reaction, so a group may be only a fragment of its pathway. Arrows are two-way because the pipeline did not curate directions.

- indole + D-glyceraldehyde 3-phosphate <=> (1S,2R)-1-C-(indol-3-yl)glycerol 3-phosphate(2-) in the intracellular. (1S,2R)-1-C-(indol-3-yl)glycerol 3-phosphate D-glyceraldehyde-3-phosphate-lyase (EC 4.1.2.8, 4.2.1.20), encoded by I33_2323. KEGG R02340.

Subsystem: Benzoxazinoid biosynthesis